One subsystem of Automatically generated from KEGG database (eljungqvist/eciGEL), a genome-scale metabolic model of an organism or community that the file does not name: 10 reactions and 7 genes.

1. propanoyl-CoA:carbon-dioxide ligase (ADP-forming), EC 6.4.1.3
   ATP + Propanoyl-CoA + HCO3- -> ADP + Orthophosphate + H+ + (S)-Methylmalonyl-CoA  (cytosol)
   Genes: IB49_18380
   Note: Included by getKEGGModelForOrganism (using HMMs)

2. Methylmalonyl-CoA epimerase (reversible), EC 5.1.99.1
   (S)-Methylmalonyl-CoA -> (R)-Methylmalonyl-CoA  (cytosol)
   Genes: IB49_03535
   Note: Included by getKEGGModelForOrganism (using HMMs)

3. (R)-Methylmalonyl-CoA CoA-carbonylmutase, EC 5.4.99.2
   (R)-Methylmalonyl-CoA -> Succinyl-CoA  (cytosol)
   Genes: IB49_03630
   Note: Included by getKEGGModelForOrganism (using HMMs)

4. (R)-Methylmalonyl-CoA CoA-carbonylmutase (reversible), EC 5.4.99.2
   Succinyl-CoA -> (R)-Methylmalonyl-CoA  (cytosol)
   Genes: IB49_03630
   Note: Included by getKEGGModelForOrganism (using HMMs)

5. (R)-Methylmalonyl-CoA CoA-carbonylmutase, EC 5.4.99.2
   (R)-Methylmalonyl-CoA -> Succinyl-CoA  (cytosol)
   Genes: IB49_03635
   Note: Included by getKEGGModelForOrganism (using HMMs)

6. (R)-Methylmalonyl-CoA CoA-carbonylmutase (reversible), EC 5.4.99.2
   Succinyl-CoA -> (R)-Methylmalonyl-CoA  (cytosol)
   Genes: IB49_03635
   Note: Included by getKEGGModelForOrganism (using HMMs)

7. Methylmalonyl-CoA epimerase, EC 5.1.99.1
   (R)-Methylmalonyl-CoA -> (S)-Methylmalonyl-CoA  (cytosol)
   Genes: IB49_03535
   Note: Included by getKEGGModelForOrganism (using HMMs)

8. propanoyl-CoA:carbon-dioxide ligase (ADP-forming), EC 6.4.1.3
   ATP + Propanoyl-CoA + HCO3- -> ADP + Orthophosphate + H+ + (S)-Methylmalonyl-CoA  (cytosol)
   Genes: IB49_18360
   Note: Included by getKEGGModelForOrganism (using HMMs)

9. propanoyl-CoA:carbon-dioxide ligase (ADP-forming), EC 6.4.1.3
   ATP + Propanoyl-CoA + HCO3- -> ADP + Orthophosphate + H+ + (S)-Methylmalonyl-CoA  (cytosol)
   Genes: IB49_03790
   Note: Included by getKEGGModelForOrganism (using HMMs)

10. propanoyl-CoA:carbon-dioxide ligase (ADP-forming), EC 6.4.1.3
   ATP + Propanoyl-CoA + HCO3- -> ADP + Orthophosphate + H+ + (S)-Methylmalonyl-CoA  (cytosol)
   Genes: IB49_03530
   Note: Included by getKEGGModelForOrganism (using HMMs)

Genes: IB49_03630, IB49_03635, IB49_18380, IB49_18360, IB49_03790, IB49_03530, IB49_03535

Subsystem: Valine, leucine and isoleucine degradation, Glyoxylate and dicarboxylate metabolism, Propanoate metabolism, Carbon fixation pathways in prokaryotes